One subsystem of Lactobacillus ruminis DSM 20403 = NBRC 102161 (Tjmoutinho/Lactobacillus), a genome-scale metabolic model of Ligilactobacillus ruminis DSM 20403 = NBRC 102161: 4 reactions and 4 genes.
The model file names no subsystems; reactions are grouped by the subsystem or pathway that their identifiers have in BiGG, VMH, KEGG or MetaCyc, so a group may be only a fragment of its pathway.

1. Palmitoyl-CoA:retinol O-acyltransferase, EC 2.3.1.76
   Palmitoyl-CoA + Retinol ⇌ CoA + Retinol palmitate  (cytosol)
   Genes: 1423798_._3_._peg_._1419

2. Acyl-CoA:retinol O-acyltransferase, EC 2.3.1.76
   Retinol + Acyl-CoA ⇌ CoA + H+ + Retinyl ester  (cytosol)
   Genes: 1423798_._3_._peg_._1419

3. Retinol:NAD+ oxidoreductase, EC 1.1.1.1, 1.1.1.105
   NAD + Retinol ⇌ NADH + H+ + Retinal  (cytosol)
   Genes: 1423798_._3_._peg_._1209 or 1423798_._3_._peg_._1394 or 1423798_._3_._peg_._2130

4. Palmitoyl-CoA:retinol O-acyltransferase, EC 2.3.1.76
   Palmitoyl-CoA + 11-cis-Retinol ⇌ CoA + 11-cis-Retinyl palmitate  (cytosol)
   Genes: 1423798_._3_._peg_._1419

Genes: 1423798_._3_._peg_._1419, 1423798_._3_._peg_._1209, 1423798_._3_._peg_._1394, 1423798_._3_._peg_._2130

Subsystem: Retinol metabolism